A KEGG organism pathway
Organism: Streptomyces sp. ID38640 (Prokaryotes > Bacteria > Actinomycetota > Streptomyces)
Projected from a reference pathway through KEGG orthologs, so not all of it need apply to this organism.
Only part of this genome's gene assignments is listed here.

[Reactions]
  2,3-Dihydroxybenzoate => Enterochelin. 6 ATP + 3 2,3-Dihydroxybenzoate + 3 L-Serine <=> Enterochelin + 6 AMP + 6 Diphosphate (R07644, EC 6.3.2.14). Catalysed by enterobactin synthetase component D / holo-[acyl-carrier protein] synthase: G7Z12_08255.

This pathway is Biosynthesis of siderophore group nonribosomal peptides - Streptomyces sp. ID38640.
KEGG pathway stid01053
Class: Metabolism > Metabolism of terpenoids and polyketides
